m9-EX_glc_e7.44-imipenem_60minContext_Model (extrevaro/e-merlin): Lysine metabolism
Organism: Pseudomonas putida KT2440
7 reactions and 9 genes.
The model file names no subsystems; reactions are grouped by the subsystem or pathway that their identifiers have in BiGG, VMH, KEGG or MetaCyc, so a group may be only a fragment of its pathway.

1. D Amino acid dehydrogenase
   FAD + H2O + D-Lysine => 6-Amino-2-oxohexanoate + FADH2 + Ammonium  (cytosol)
   Genes: PP_2246 or PP_3596 or PP_4434 or PP_5270

2. D Lysine2 oxoglutarate aminotransferase
   2-Oxoglutarate + D-Lysine <=> 6-Amino-2-oxohexanoate + D-Glutamate  (cytosol)
   Genes: PP_3590

3. D Lysinepyruvate aminotransferase
   D-Lysine + Pyruvate <=> 6-Amino-2-oxohexanoate + D-Alanine  (cytosol)
   Genes: PP_3590

4. Glutaryl-CoA dehydrogenase (citosol), EC 1.3.8.6, 1.3.99.7
   FAD + Glutaryl-CoA mitochondria + H+ => Crotonoyl-CoA + CO2 + FADH2  (cytosol)
   Genes: PP_0158

5. Lysine oxygenase, EC 1.13.12.2
   L-Lysine + O2 => 5-Aminopentanamide + CO2 + H+ + H2O  (cytosol)
   Genes: PP_0383

6. Glutarate hydroxylase
   2-Oxoglutarate + Glutarate + O2 => CO2 + Succinate + (S)-2-Hydroxyglutarate  (cytosol)
   Genes: PP_2909

7. L-aminoadipate-semialdehyde dehydrogenase (NADH), EC 1.2.1.31
   L 2 Aminoadipate 6 semialdehyde C6H11NO3 + H2O + NAD+ => L 2 Aminoadipate C6H10NO4 + 2 H+ + NADH  (cytosol)
   Genes: PP_5258

Genes: PP_2246, PP_3596, PP_4434, PP_5270, PP_3590, PP_0158, PP_0383, PP_2909, PP_5258